Cardiolipin Biosynthesis CL(16:0/22:5(4Z,7Z,10Z,13Z,16Z)/14:0/20:4(5Z,8Z,11Z,14Z)) (SMP0207835)

Organism: Homo sapiens
Category: Metabolic

Description:
Cardiolipin (CL) is an important component of the inner mitochondrial membrane where it constitutes about 20% of the total lipid composition. It is essential for the optimal function of numerous enzymes that are involved in mitochondrial energy metabolism (Wikipedia). Cardiolipin biosynthesis occurs mainly in the mitochondria, but there also exists an alternative synthesis route for CDP-diacylglycerol that takes place in the endoplasmic reticulum. This second route may supplement this pathway. All membrane-localized enzymes are coloured dark green in the image. First, dihydroxyacetone phosphate (or glycerone phosphate) from glycolysis is used by the cytosolic enzyme glycerol-3-phosphate dehydrogenase [NAD(+)] to synthesize sn-glycerol 3-phosphate. Second, the mitochondrial outer membrane enzyme glycerol-3-phosphate acyltransferase esterifies an acyl-group to the sn-1 position of sn-glycerol 3-phosphate to form 1-acyl-sn-glycerol 3-phosphate (lysophosphatidic acid or LPA). Third, the enzyme 1-acyl-sn-glycerol-3-phosphate acyltransferase converts LPA into phosphatidic acid (PA or 1,2-diacyl-sn-glycerol 3-phosphate) by esterifying an acyl-group to the sn-2 position of the glycerol backbone. PA is then transferred to the inner mitochondrial membrane to continue cardiolipin synthesis. Fourth, magnesium-dependent phosphatidate cytidylyltransferase catalyzes the conversion of PA into CDP-diacylglycerol. Fifth, CDP-diacylglycerol--glycerol-3-phosphate 3-phosphatidyltransferase synthesizes phosphatidylglycerophosphate (PGP). Sixth, phosphatidylglycerophosphatase and protein-tyrosine phosphatase dephosphorylates PGP to form phosphatidylglycerol (PG). Last, cardiolipin synthase catalyzes the synthesis of cardiolipin by transferring a phosphatidyl group from a second CDP-diacylglycerol to PG. It requires a divalent metal cation cofactor.

Reactions among these elements:
1. Dihydroxyacetone phosphate + NADH => Glycerol 3-phosphate + NAD; catalysed by Glycerol-3-phosphate dehydrogenase [NAD(+)], cytoplasmic (GPD1)
2. LysoPA(16:0/0:0) + Osbondoyl-CoA => PA(16:0/22:5(4Z,7Z,10Z,13Z,16Z)) + Coenzyme A; catalysed by 1-Acyl-sn-glycerol-3-phosphate acyltransferase epsilon (AGPAT5)
3. Cytidine triphosphate + PA(16:0/22:5(4Z,7Z,10Z,13Z,16Z)) => Pyrophosphate + CDP-DG(16:0/22:5(4Z,7Z,10Z,13Z,16Z)); catalysed by Phosphatidate cytidylyltransferase 2 (CDS2)
4. CDP-DG(16:0/22:5(4Z,7Z,10Z,13Z,16Z)) + Glycerol 3-phosphate => PGP(16:0/22:5(4Z,7Z,10Z,13Z,16Z)) + Cytidine monophosphate; catalysed by CDP-diacylglycerol--glycerol-3-phosphate 3-phosphatidyltransferase, mitochondrial (PGS1)

Proteins:
Glycerol-3-phosphate dehydrogenase [NAD(+)], cytoplasmic (GPD1, P21695); 1-Acyl-sn-glycerol-3-phosphate acyltransferase epsilon (AGPAT5, Q9NUQ2); Phosphatidate cytidylyltransferase 2 (CDS2, O95674); CDP-diacylglycerol--glycerol-3-phosphate 3-phosphatidyltransferase, mitochondrial (PGS1, Q32NB8); Phosphatidylglycerophosphatase and protein-tyrosine phosphatase 1 (PTPMT1, Q8WUK0); Cardiolipin synthase (CRLS1, Q9UJA2); Glycerol-3-phosphate acyltransferase

Genes in the diagram:
GPAM

Metabolites:
CDP-DG(14:0/20:4(5Z,8Z,11Z,14Z)); CDP-DG(16:0/22:5(4Z,7Z,10Z,13Z,16Z)); Coenzyme A; Cytidine monophosphate; Cytidine triphosphate; Dihydroxyacetone phosphate; Glycerol 3-phosphate; Hydrogen Ion; LysoPA(16:0/0:0); NAD; NADH; Osbondoyl-CoA; PA(16:0/22:5(4Z,7Z,10Z,13Z,16Z)); PG(16:0/16:0); PGP(16:0/22:5(4Z,7Z,10Z,13Z,16Z)); Phosphate; Pyrophosphate; Water

References:
PMID 16678169, PMID 21173190, PMID 22409430, PMID 16460752, PMID 24549054, PMID 7772607, PMID 14702039, PMID 17974005